Transport, extracellular in Mycobacterium avium subsp paratuberculosis S5
Subsystem of AGORA2 Mycobacterium avium subsp paratuberculosis S5, a genome-scale metabolic model of Mycobacterium avium subsp paratuberculosis S5, version 2.01. It holds 108 reactions and 68 genes.
Reactions are grouped by the subsystem they have in other AGORA2 strains.

1. 5-aminosalicylic acid permease
   5-Aminosalicylic Acid (Mesalamine) [extracellular] ⇌ 5-Aminosalicylic Acid (Mesalamine) [cytoplasm]

2. N-Acetyl-5-Aminosalicylic Acid permease
   N-Acetyl-5-Aminosalicylic Acid [cytoplasm] ⇌ N-Acetyl-5-Aminosalicylic Acid [extracellular]

3. Acetaldehyde Reversible Transport
   Acetaldehyde [extracellular] ⇌ Acetaldehyde [cytoplasm]

4. N-Acetylisoniazid permease
   N-Acetylisoniazid [cytoplasm] ⇌ N-Acetylisoniazid [extracellular]

5. acetate transporter
   Acetate [extracellular] ⇌ Acetate [cytoplasm]

6. Adenosylcobalamin transport via ABC system
   Adenosylcobalamin [extracellular] + ATP [cytoplasm] + H2O [cytoplasm] → Adenosylcobalamin [cytoplasm] + ADP [cytoplasm] + H+ [cytoplasm] + phosphate [cytoplasm]
   Genes: 1247747.5.164_56.peg

7. L-alanyl-L-aspartate transport via ABC system
   L-alanyl-L-aspartate [extracellular] + ATP [cytoplasm] + H2O [cytoplasm] → ADP [cytoplasm] + L-alanyl-L-aspartate [cytoplasm] + H+ [cytoplasm] + phosphate [cytoplasm]
   Genes: D522_RS02275

8. L-alanyl-L-glutamine transport via ABC system
   L-alanyl-L-glutamine [extracellular] + ATP [cytoplasm] + H2O [cytoplasm] → ADP [cytoplasm] + L-alanyl-L-glutamine [cytoplasm] + H+ [cytoplasm] + phosphate [cytoplasm]
   Genes: D522_RS02275

9. L-alanyl-L-glutamate transport via ABC system
   L-alanyl-L-glutamate [extracellular] + ATP [cytoplasm] + H2O [cytoplasm] → ADP [cytoplasm] + L-alanyl-L-glutamate [cytoplasm] + H+ [cytoplasm] + phosphate [cytoplasm]
   Genes: D522_RS02275

10. L-alanylglycine transport via ABC system
   L-alanylglycine [extracellular] + ATP [cytoplasm] + H2O [cytoplasm] → ADP [cytoplasm] + L-alanylglycine [cytoplasm] + H+ [cytoplasm] + phosphate [cytoplasm]
   Genes: D522_RS02275

11. L-alanyl-L-histidine transport via ABC system
   L-alanyl-L-histidine [extracellular] + ATP [cytoplasm] + H2O [cytoplasm] → ADP [cytoplasm] + L-alanyl-L-histidine [cytoplasm] + H+ [cytoplasm] + phosphate [cytoplasm]
   Genes: D522_RS02275

12. L-alanyl-L-leucine transport via ABC system
   L-alanyl-L-leucine [extracellular] + ATP [cytoplasm] + H2O [cytoplasm] → ADP [cytoplasm] + L-alanyl-L-leucine [cytoplasm] + H+ [cytoplasm] + phosphate [cytoplasm]
   Genes: D522_RS02275

13. L-alanyl-L-threonine transport via ABC system
   L-alanyl-L-threonine [extracellular] + ATP [cytoplasm] + H2O [cytoplasm] → ADP [cytoplasm] + L-alanyl-L-threonine [cytoplasm] + H+ [cytoplasm] + phosphate [cytoplasm]
   Genes: D522_RS02275

14. L-arabinose transport via ABC system, EC 3.6.3.17
   L-arabinose [extracellular] + ATP [cytoplasm] + H2O [cytoplasm] → ADP [cytoplasm] + L-arabinose [cytoplasm] + H+ [cytoplasm] + phosphate [cytoplasm]
   Genes: D522_RS12070 and unknown genes

15. arsenite transport via diffusion
   arsenite [extracellular] ⇌ arsenite [cytoplasm]
   Genes: D522_RS02645

16. Arsenate transport via permease
   arsenate [extracellular] ⇌ arsenate [cytoplasm]
   Genes: D522_RS02645

17. butanesulfonate transport via ABC system
   ATP [cytoplasm] + butanesulfonate [extracellular] + H2O [cytoplasm] → ADP [cytoplasm] + butanesulfonate [cytoplasm] + H+ [cytoplasm] + phosphate [cytoplasm]
   Genes: (D522_RS00920 or D522_RS10605) and (D522_RS10610 or D522_RS00915) and (D522_RS10615 or D522_RS00925)

18. Benzamide transport via proton symport
   Benzamide [extracellular] + H+ [extracellular] ⇌ Benzamide [cytoplasm] + H+ [cytoplasm]

19. beta-glucuronidase reaction product export Benzoate
   benzoate [cytoplasm] → benzoate [extracellular]

20. Calcium transport via proton antiport, irreversible
   calcium(2+) [extracellular] + H+ [cytoplasm] → calcium(2+) [cytoplasm] + H+ [extracellular]
   Genes: D522_RS07945

21. Cob(1)alamin transport via ABC system, EC 3.6.3.33
   ATP [cytoplasm] + Cob(I)alamin [extracellular] + H2O [cytoplasm] → ADP [cytoplasm] + Cob(I)alamin [cytoplasm] + H+ [cytoplasm] + phosphate [cytoplasm]
   Genes: D522_RS00715 and unknown genes

22. Cob(II)alamin transport via ABC system
   ATP [cytoplasm] + Cob(II)alamin [extracellular] + H2O [cytoplasm] → ADP [cytoplasm] + Cob(II)alamin [cytoplasm] + H+ [cytoplasm] + phosphate [cytoplasm]
   Genes: D522_RS00715 and unknown genes

23. cadmium transport out via ABC system, EC 3.6.3.3, 3.6.3.46
   ATP [cytoplasm] + Cadmium [cytoplasm] + H2O [cytoplasm] → ADP [cytoplasm] + Cadmium [extracellular] + H+ [cytoplasm] + phosphate [cytoplasm]
   Genes: D522_RS22415

24. cadmium transport out via antiport, reversible
   Cadmium [cytoplasm] + H+ [extracellular] + potassium [extracellular] ⇌ Cadmium [extracellular] + H+ [cytoplasm] + potassium [cytoplasm]
   Genes: D522_RS20250

25. potassium transport via uniport reversible (facilitated diffusion)
   potassium [extracellular] ⇌ potassium [cytoplasm]

26. potassium proton antiporter irreversible
   H+ [extracellular] + potassium [cytoplasm] → H+ [cytoplasm] + potassium [extracellular]
   Genes: D522_RS14870 or D522_RS14865

27. H+/K+ Gastric/Non-Gastric P-ATPase And ABC ATPase, EC 3.6.3.10, 3.6.3.12
   ATP [cytoplasm] + H2O [cytoplasm] + potassium [extracellular] → ADP [cytoplasm] + H+ [extracellular] + potassium [cytoplasm] + phosphate [cytoplasm]
   Genes: D522_RS06390 or D522_RS06380

28. Zinc transport out via antiport
   H+ [extracellular] + potassium [extracellular] + Zinc [cytoplasm] ⇌ H+ [cytoplasm] + potassium [cytoplasm] + Zinc [extracellular]
   Genes: D522_RS20250

29. zinc transport via ABC system, EC 3.6.3.5
   ATP [cytoplasm] + H2O [cytoplasm] + Zinc [extracellular] → ADP [cytoplasm] + H+ [cytoplasm] + phosphate [cytoplasm] + Zinc [cytoplasm]
   Genes: (D522_RS19770 or D522_RS02665) and (D522_RS02670 or D522_RS19775) and (D522_RS19765 or D522_RS02660)

30. L-cysteinylglycine transport via ABC system
   ATP [cytoplasm] + L-cysteinylglycine [extracellular] + H2O [cytoplasm] → ADP [cytoplasm] + L-cysteinylglycine [cytoplasm] + H+ [cytoplasm] + phosphate [cytoplasm]
   Genes: D522_RS02275

31. CO2 Transporter via Diffusion
   CO2 [extracellular] ⇌ CO2 [cytoplasm]

32. cobalt transport in/out via permease (no H+)
   Co2+ [cytoplasm] ⇌ Co2+ [extracellular]
   Genes: D522_RS13445

33. Gemcitabine (2,2-difluorodeoxycytidine) Purine nucleoside ABC transporter
   ATP [cytoplasm] + Gemcitabine [extracellular] + H2O [cytoplasm] → ADP [cytoplasm] + Gemcitabine [cytoplasm] + H+ [cytoplasm] + phosphate [cytoplasm]

34. 2,2-Difluorodeoxyuridine export
   2,2-Difluorodeoxyuridine [cytoplasm] → 2,2-Difluorodeoxyuridine [extracellular]

35. ethanesulfonate transport via ABC system
   ATP [cytoplasm] + ethanesulfonate [extracellular] + H2O [cytoplasm] → ADP [cytoplasm] + ethanesulfonate [cytoplasm] + H+ [cytoplasm] + phosphate [cytoplasm]
   Genes: (D522_RS00920 or D522_RS10605) and (D522_RS10610 or D522_RS00915) and (D522_RS00925 or D522_RS10615)

36. ethanol reversible transport via proton symport
   Ethanol [extracellular] + H+ [extracellular] ⇌ Ethanol [cytoplasm] + H+ [cytoplasm]

37. iron (III) transport via ABC system, EC 3.6.3.30
   ATP [cytoplasm] + Fe3+ [extracellular] + H2O [cytoplasm] → ADP [cytoplasm] + Fe3+ [cytoplasm] + H+ [cytoplasm] + phosphate [cytoplasm]

38. iron (III) dicitrate transport via ABC system
   ATP [cytoplasm] + 2 Citrate [extracellular] + Fe3+ [extracellular] + H2O [cytoplasm] → ADP [cytoplasm] + 2 Citrate [cytoplasm] + Fe3+ [cytoplasm] + H+ [cytoplasm] + phosphate [cytoplasm]
   Genes: D522_RS16380

39. formate transport in via proton symport
   Formate [extracellular] + H+ [extracellular] ⇌ Formate [cytoplasm] + H+ [cytoplasm]
   Genes: D522_RS10330

40. Glycoaldehydye reversible transport
   glycolaldehyde [extracellular] ⇌ glycolaldehyde [cytoplasm]

41. D-glucose transport via ABC system, EC 3.6.3.17
   ATP [cytoplasm] + D-glucose [extracellular] + H2O [cytoplasm] → ADP [cytoplasm] + D-glucose [cytoplasm] + H+ [cytoplasm] + phosphate [cytoplasm]
   Genes: unknown gene and D522_RS12070 and unknown gene

42. Glycyl-L-asparagine transport via ABC system
   ATP [cytoplasm] + Glycyl-L-asparagine [extracellular] + H2O [cytoplasm] → ADP [cytoplasm] + Glycyl-L-asparagine [cytoplasm] + H+ [cytoplasm] + phosphate [cytoplasm]
   Genes: D522_RS02275

43. Glycyl-L-aspartate transport via ABC system
   ATP [cytoplasm] + Glycyl-L-aspartate [extracellular] + H2O [cytoplasm] → ADP [cytoplasm] + Glycyl-L-aspartate [cytoplasm] + H+ [cytoplasm] + phosphate [cytoplasm]
   Genes: D522_RS02275

44. Glycine betaine transport via ABC system
   ATP [cytoplasm] + glycine betaine [extracellular] + H2O [cytoplasm] → ADP [cytoplasm] + glycine betaine [cytoplasm] + H+ [cytoplasm] + phosphate [cytoplasm]
   Genes: D522_RS01555 or D522_RS01570

45. sn-Glycerol 3-phosphate transport via ABC system, EC 3.6.3.20
   ATP [cytoplasm] + Glycerol 3-phosphate [extracellular] + H2O [cytoplasm] → ADP [cytoplasm] + Glycerol 3-phosphate [cytoplasm] + H+ [cytoplasm] + phosphate [cytoplasm]
   Genes: D522_RS10385

46. Gly-Cys ABC transporter
   ATP [cytoplasm] + Gly-Cys [extracellular] + H2O [cytoplasm] → ADP [cytoplasm] + Gly-Cys [cytoplasm] + H+ [cytoplasm] + phosphate [cytoplasm]
   Genes: D522_RS02275

47. Glycerol Transport via Channel
   Glycerol [cytoplasm] ⇌ Glycerol [extracellular]

48. Glycyl-L-glutamine transport via ABC system
   ATP [cytoplasm] + Glycyl-L-glutamine [extracellular] + H2O [cytoplasm] → ADP [cytoplasm] + Glycyl-L-glutamine [cytoplasm] + H+ [cytoplasm] + phosphate [cytoplasm]
   Genes: D522_RS02275

49. Glycyl-L-glutamate transport via ABC system
   ATP [cytoplasm] + Glycyl-L-glutamate [extracellular] + H2O [cytoplasm] → ADP [cytoplasm] + Glycyl-L-glutamate [cytoplasm] + H+ [cytoplasm] + phosphate [cytoplasm]
   Genes: D522_RS02275

50. Transport of Glycylleucine by the Apical Pept1 Amino Acid Transporters
   Glycylleucine [extracellular] + H+ [extracellular] → Glycylleucine [cytoplasm] + H+ [cytoplasm]
   Genes: D522_RS02275

51. Glycyl-L-methionine transport via ABC system
   ATP [cytoplasm] + Glycyl-L-methionine [extracellular] + H2O [cytoplasm] → ADP [cytoplasm] + Glycyl-L-methionine [cytoplasm] + H+ [cytoplasm] + phosphate [cytoplasm]
   Genes: D522_RS02275

52. Glycyl-L-phenylalanine transport via ABC system
   ATP [cytoplasm] + Glycylphenylalanine [extracellular] + H2O [cytoplasm] → ADP [cytoplasm] + Glycylphenylalanine [cytoplasm] + H+ [cytoplasm] + phosphate [cytoplasm]
   Genes: D522_RS02275

53. Glycyl-L-proline transport via ABC system
   ATP [cytoplasm] + Glycylproline [extracellular] + H2O [cytoplasm] → ADP [cytoplasm] + Glycylproline [cytoplasm] + H+ [cytoplasm] + phosphate [cytoplasm]
   Genes: D522_RS02275

54. Glycyl-L-tyrosine transport via ABC system
   ATP [cytoplasm] + Glycyl-L-tyrosine [extracellular] + H2O [cytoplasm] → ADP [cytoplasm] + Glycyl-L-tyrosine [cytoplasm] + H+ [cytoplasm] + phosphate [cytoplasm]
   Genes: D522_RS02275

55. H2O Transport via Diffusion
   H2O [extracellular] ⇌ H2O [cytoplasm]

56. Heme transport via ABC system, EC 3.6.3.41
   ATP [cytoplasm] + H2O [cytoplasm] + Protoheme [extracellular] → ADP [cytoplasm] + H+ [cytoplasm] + Protoheme [cytoplasm] + phosphate [cytoplasm]

57. hexanesulfonate transport via ABC system
   ATP [cytoplasm] + H2O [cytoplasm] + hexanesulfonate [extracellular] → ADP [cytoplasm] + H+ [cytoplasm] + hexanesulfonate [cytoplasm] + phosphate [cytoplasm]
   Genes: (D522_RS10605 or D522_RS00920) and (D522_RS10615 or D522_RS00925) and (D522_RS00915 or D522_RS10610)

58. Mercury (Hg+2) ABC transporter
   ATP [cytoplasm] + H2O [cytoplasm] + Hg2+ [cytoplasm] → ADP [cytoplasm] + H+ [cytoplasm] + Hg2+ [extracellular] + phosphate [cytoplasm]
   Genes: D522_RS22415

59. isethionate transport via ABC system
   ATP [cytoplasm] + H2O [cytoplasm] + Isethionic acid [extracellular] → ADP [cytoplasm] + H+ [cytoplasm] + Isethionic acid [cytoplasm] + phosphate [cytoplasm]
   Genes: (D522_RS00925 or D522_RS10615) and (D522_RS00915 or D522_RS10610) and (D522_RS00920 or D522_RS10605)

60. Isoniazid permease
   Isoniazid [extracellular] ⇌ Isoniazid [cytoplasm]

61. L-cysteate transport via ABC system
   L-cysteate(1-) [extracellular] + ATP [cytoplasm] + H2O [cytoplasm] → L-cysteate(1-) [cytoplasm] + ADP [cytoplasm] + H+ [cytoplasm] + phosphate [cytoplasm]
   Genes: (D522_RS00920 or D522_RS10605) and (D522_RS00925 or D522_RS10615) and (D522_RS10610 or D522_RS00915)

62. maltohexaose transport via ABC system
   ATP [cytoplasm] + H2O [cytoplasm] + Maltohexaose [extracellular] → ADP [cytoplasm] + H+ [cytoplasm] + Maltohexaose [cytoplasm] + phosphate [cytoplasm]
   Genes: D522_RS13470 or D522_RS13465 or D522_RS13460 or D522_RS13475

63. Maltotriose transport via ABC system, EC 3.6.3
   ATP [cytoplasm] + H2O [cytoplasm] + maltotriose [extracellular] → ADP [cytoplasm] + H+ [cytoplasm] + maltotriose [cytoplasm] + phosphate [cytoplasm]
   Genes: D522_RS13475 and D522_RS13470 and D522_RS13465 and D522_RS13460

64. maltose transport via ABC system, EC 3.6.3.19
   ATP [cytoplasm] + H2O [cytoplasm] + Maltose [extracellular] → ADP [cytoplasm] + H+ [cytoplasm] + Maltose [cytoplasm] + phosphate [cytoplasm]
   Genes: D522_RS13460 or unknown genes and D522_RS12070) or (D522_RS13470 and D522_RS13465 and D522_RS13475)

65. L-methionyl-L-alanine transport via ABC system
   ATP [cytoplasm] + H2O [cytoplasm] + L-methionyl-L-alanine [extracellular] → ADP [cytoplasm] + H+ [cytoplasm] + L-methionyl-L-alanine [cytoplasm] + phosphate [cytoplasm]
   Genes: D522_RS02275

66. L-methionine transport via ABC system
   ATP [cytoplasm] + H2O [cytoplasm] + L-methionine [extracellular] → ADP [cytoplasm] + H+ [cytoplasm] + L-methionine [cytoplasm] + phosphate [cytoplasm]
   Genes: 1247747.5.4618_23.peg

67. Menaquinone secretion (menaquinone 7)
   Menaquinone 7 [extracellular] → Menaquinone 7 [cytoplasm]

68. Menaquinone Secretion/ Uptake (Menaquinone 8)
   Menaquinone 8 [cytoplasm] ⇌ Menaquinone 8 [extracellular]

69. manganese transport in via proton symport
   H+ [extracellular] + Mn2+ [extracellular] → H+ [cytoplasm] + Mn2+ [cytoplasm]
   Genes: D522_RS05730 or D522_RS21270 or D522_RS18635 or D522_RS11940

70. MOPS transport via ABC system
   ATP [cytoplasm] + H2O [cytoplasm] + 3-(n-Morpholino)Propanesulfonic Acid [extracellular] → ADP [cytoplasm] + H+ [cytoplasm] + 3-(n-Morpholino)Propanesulfonic Acid [cytoplasm] + phosphate [cytoplasm]
   Genes: (D522_RS10605 or D522_RS00920) and (D522_RS00925 or D522_RS10615) and (D522_RS00915 or D522_RS10610)

71. methanesulfonate transport via ABC system (periplasm)
   ATP [cytoplasm] + H2O [cytoplasm] + methanesulfonate [extracellular] → ADP [cytoplasm] + H+ [cytoplasm] + methanesulfonate [cytoplasm] + phosphate [cytoplasm]
   Genes: (D522_RS00920 or D522_RS10605) and (D522_RS00915 or D522_RS10610) and (D522_RS10615 or D522_RS00925)

72. Sodium Proton Antiporter (H:Na Is 1:1)
   H+ [extracellular] + Sodium [cytoplasm] ⇌ H+ [cytoplasm] + Sodium [extracellular]
   Genes: D522_RS11820 or D522_RS14340 or WP_003875351.1 or WP_003878229.1 or (unknown gene and (WP_003878229.1 or WP_003875351.1 or D522_RS11820 or D522_RS14340))

73. Transport of Ammonium ion, EC 3.2.1.18
   Ammonium [extracellular] ⇌ Ammonium [cytoplasm]

74. nickel transport via ABC system, EC 3.6.3.24
   ATP [cytoplasm] + H2O [cytoplasm] + nickel [extracellular] → ADP [cytoplasm] + H+ [cytoplasm] + nickel [cytoplasm] + phosphate [cytoplasm]
   Genes: D522_RS15475

75. nitrate transport in via proton symport
   H+ [extracellular] + Nitrate [extracellular] → H+ [cytoplasm] + Nitrate [cytoplasm]
   Genes: D522_RS19610 or D522_RS12135

76. nitrate transport in via nitrite antiport
   Nitrite [cytoplasm] + Nitrate [extracellular] → Nitrite [extracellular] + Nitrate [cytoplasm]
   Genes: 1247747.5.4187_9.peg or 1247747.5.4188_9.peg

77. O2 transport in via diffusion
   O2 [extracellular] → O2 [cytoplasm]

78. Oxalate secretion by diffusion
   oxalate(2-) [cytoplasm] → oxalate(2-) [extracellular]

79. Lead (Pb+2) ABC transporter
   ATP [cytoplasm] + H2O [cytoplasm] + Lead [cytoplasm] → ADP [cytoplasm] + H+ [cytoplasm] + Lead [extracellular] + phosphate [cytoplasm]
   Genes: D522_RS22415

80. L-phenylalanine reversible transport via proton symport
   H+ [extracellular] + L-phenylalanine [extracellular] ⇌ H+ [cytoplasm] + L-phenylalanine [cytoplasm]
   Genes: 1247747.5.4490_17.peg or 1247747.5.4491_17.peg or 1247747.5.4492_17.peg

81. pimelate transport via diffusion, reversible
   Pimelate [extracellular] ⇌ Pimelate [cytoplasm]

82. phosphate transport via ABC system, EC 3.6.3.27
   ATP [cytoplasm] + H2O [cytoplasm] + phosphate [extracellular] → ADP [cytoplasm] + H+ [cytoplasm] + 2 phosphate [cytoplasm]
   Genes: (D522_RS17960 or D522_RS21845 or D522_RS05745) and D522_RS03495 and (D522_RS05750 or D522_RS03485) and (D522_RS03490 or D522_RS05755)

83. Transport of Orthophosphate, EC 3.2.1.18
   H+ [extracellular] + phosphate [extracellular] ⇌ H+ [cytoplasm] + phosphate [cytoplasm]
   Genes: D522_RS21140

84. Diphosphate exporter
   Diphosphate [cytoplasm] → Diphosphate [extracellular]
   Genes: D522_RS21140

85. Transport of Proline via Pat4
   L-proline [extracellular] ⇌ L-proline [cytoplasm]
   Genes: D522_RS00860 or D522_RS17095

86. L-proline transport via ABC system
   ATP [cytoplasm] + H2O [cytoplasm] + L-proline [extracellular] → ADP [cytoplasm] + H+ [cytoplasm] + phosphate [cytoplasm] + L-proline [cytoplasm]
   Genes: D522_RS01555

87. L proline transport in via proton symport
   H+ [extracellular] + L-proline [extracellular] → H+ [cytoplasm] + L-proline [cytoplasm]
   Genes: D522_RS00860 or D522_RS17095

88. Transport of Pyruvate Reversible via Proton Symport
   H+ [extracellular] + Pyruvate [extracellular] ⇌ H+ [cytoplasm] + Pyruvate [cytoplasm]

89. L-serine reversible transport via proton symport
   H+ [extracellular] + L-serine [extracellular] ⇌ H+ [cytoplasm] + L-serine [cytoplasm]

90. spermidine transport via ABC system, EC 3.6.3.31
   ATP [cytoplasm] + H2O [cytoplasm] + Spermidine [extracellular] → ADP [cytoplasm] + H+ [cytoplasm] + phosphate [cytoplasm] + Spermidine [cytoplasm]

91. succinate transport via proton symport
   H+ [extracellular] + Succinate [extracellular] ⇌ H+ [cytoplasm] + Succinate [cytoplasm]

92. sulfoacetate transport via ABC system
   ATP [cytoplasm] + H2O [cytoplasm] + sulfoacetate [extracellular] → ADP [cytoplasm] + H+ [cytoplasm] + phosphate [cytoplasm] + sulfoacetate [cytoplasm]
   Genes: (D522_RS00915 or D522_RS10610) and (D522_RS10615 or D522_RS00925) and (D522_RS10605 or D522_RS00920)

93. sulfate transport via ABC system, EC 3.6.3.25
   ATP [cytoplasm] + H2O [cytoplasm] + sulfate [extracellular] → ADP [cytoplasm] + H+ [cytoplasm] + phosphate [cytoplasm] + sulfate [cytoplasm]
   Genes: D522_RS12855 and D522_RS12865 and D522_RS12860 and D522_RS12870

94. taurine transport via ABC system, EC 3.6.3.36
   ATP [cytoplasm] + H2O [cytoplasm] + Taurine [extracellular] → ADP [cytoplasm] + H+ [cytoplasm] + phosphate [cytoplasm] + Taurine [cytoplasm]
   Genes: (D522_RS00925 or D522_RS10615) and (D522_RS00915 or D522_RS10610) and (D522_RS00920 or D522_RS10605)

95. L-tryptophan reversible transport via proton symport
   H+ [extracellular] + L-tryptophan [extracellular] ⇌ H+ [cytoplasm] + L-tryptophan [cytoplasm]
   Genes: 1247747.5.4490_17.peg or 1247747.5.4491_17.peg or 1247747.5.4492_17.peg

96. thiosulfate transport via ABC system, EC 3.6.3.25
   ATP [cytoplasm] + H2O [cytoplasm] + thiosulfate(2-) [extracellular] → ADP [cytoplasm] + H+ [cytoplasm] + phosphate [cytoplasm] + thiosulfate(2-) [cytoplasm]
   Genes: D522_RS12870 or D522_RS12855

97. L-tyrosine reversible transport via proton symport
   H+ [extracellular] + L-tyrosine [extracellular] ⇌ H+ [cytoplasm] + L-tyrosine [cytoplasm]
   Genes: 1247747.5.4490_17.peg or 1247747.5.4491_17.peg or 1247747.5.4492_17.peg

98. Major Facilitator(MFS) TCDB:2.A.1.14.6
   Chloride [extracellular] ⇌ Chloride [cytoplasm]
   Genes: D522_RS19495

99. 7-Aminoclonazepam transport, reversible, hypothetical reaction
   7-Aminoclonazepam [extracellular] ⇌ 7-Aminoclonazepam [cytoplasm]

100. 7-Amino Nitrozepam transport, reversible, hypothetical reaction
   7-Amino Nitrozepam [extracellular] ⇌ 7-Amino Nitrozepam [cytoplasm]

101. Chloramphenicol transport, reversible, hypothetical reaction
   Chloramphenicol [extracellular] ⇌ Chloramphenicol [cytoplasm]

102. Clonazepam transport, reversible, hypothetical reaction
   Clonazepam [extracellular] ⇌ Clonazepam [cytoplasm]

103. Nitrosochloramphenicol transport, reversible, hypothetical reaction
   Nitrosochloramphenicol [extracellular] ⇌ Nitrosochloramphenicol [cytoplasm]

104. Nitrazepam transport, reversible, hypothetical reaction
   Nitrazepam, Benzalin, Neozepam [extracellular] ⇌ Nitrazepam, Benzalin, Neozepam [cytoplasm]

105. Copper transport via ABC system, EC 3.6.3.4
   ATP [cytoplasm] + Cu2+ [extracellular] + H2O [cytoplasm] → ADP [cytoplasm] + Cu2+ [cytoplasm] + H+ [cytoplasm] + phosphate [cytoplasm]
   Genes: D522_RS22415

106. Copper export via ATPase, EC 3.6.3, 3.6.3.4
   ATP [cytoplasm] + Cu2+ [cytoplasm] + H2O [cytoplasm] → ADP [cytoplasm] + Cu2+ [extracellular] + H+ [cytoplasm] + phosphate [cytoplasm]
   Genes: D522_RS22415

107. magnesium transport via ABC system, EC 3.6.3.2
   ATP [cytoplasm] + H2O [cytoplasm] + magnesium [extracellular] → ADP [cytoplasm] + H+ [cytoplasm] + magnesium [cytoplasm] + phosphate [cytoplasm]

108. magnesium transport in/out via permease (no H+)
   magnesium [cytoplasm] ⇌ magnesium [extracellular]
   Genes: WP_003878459.1 or D522_RS13445